v1 (niazchebuet/mazie_CH): Reactions with no subsystem (part 1 of 94)
Organism: Zea mays
2256 reactions and 3193 genes.

- 0.474 L-Valine + 0.307 L-Tyrosine + 0.272 L-Tryptophan + 0.467 L-Threonine + 0.529 L-Serine + 0.483 L-Proline + 0.336 L-Phenylalanine + 0.372 L-Methionine + 0.38 L-Lysine + 0.423 L-Leucine + 0.423 Ile + 0.358 His + 0.74 Gly + 0.378 Glt + 0.231 L-Cystine + 0.417 L-Aspartate + 0.319 Arg + 0.624 L-Alanine → Amino acids (iRS1563) in the  Leaf. Amino acid Synthesis (iRS1563), no gene assigned.
- 0.781 Amino acids (iRS1563) + 0.061 Nucleic acids (iRS1563) + 6.799 Proteins (iRS1563) → Nitrogenous compounds (iRS1563) in the  Leaf. Nitrogenous compound synthesis (iRS1563), no gene assigned.
- 30 ATP + 1.305 Materials + 0.339 Organic acids (iRS1563) + 0.453 Lignin + 0.079 Lipids + 4.415 a carbohydrate + 1.757 Nitrogenous compounds (iRS1563) → 30 ADP + 30 Orthophosphate + Biomass (iRS1563) in the  Leaf. iRS1563 Biomass Equations, no gene assigned.
- 0.00639 160PG + 0.00199 161tPG + 0.000332 180PG + 0.000142 181PG + 0.0041 182PG + 0.00434 183PG + 0.00271 160DGDG + 0.000602 160MGDG + 0.0046 160PC + 0.000273 160SQDG + 0.000694 180DGDG + 0.000158 180MGDG + 0.000455 180PC + 0.000112 180SQDG + 0.00011 181DGDG + 6.99e-05 181MGDG + 0.000254 181PC + 9.96e-05 181SQDG + 0.00082 182DGDG + 0.00145 182MGDG + 0.00422 182PC + 0.000124 182SQDG + 0.0232 183DGDG + 0.0387 183MGDG + 0.00662 183PC + 0.00141 183SQDG + 0.00911 L-Valine + 0.00431 L-Tyrosine + 0.00132 L-Tryptophan + 0.021 L-Threonine + 0.0022 L-Phenylalanine + 0.000988 L-Methionine + 0.00169 L-Lysine + 0.0041 L-Leucine + 0.00288 Ile + 0.00134 His + 0.374 Gly + 0.205 Glt + 0.0585 L-Aspartate + 0.00248 Arg + 0.458 L-Alanine + 30.0005 ATP + 0.0241 Alpha-Glucose + 0.000595 GTP + 0.000561 CTP + 0.0228 Gln + 0.000457 UTP + 0.163 Sucrose + 0.00235 D-Fructose + 0.0043 B-Alanine + 0.00148 D-Ribose + 0.00351 D-Galactose + 0.00525 dATP + 0.00442 Asn + 0.000357 D-Mannose + 0.00217 D-Xylose + 4.71e-05 Maltose + 0.0257 C16:0-Ffa + 0.000899 L-Arabinose + 0.00463 dGTP + 2.06e-05 D-Galacturonate + 0.00229 4-Amino-Butyrate + 0.085 Glycogens + 0.00464 dCTP + 0.00525 dTTP + 0.000712 Raffinose + 0.00014 L-Rhamnose + 0.00201 (9Z)-Octadecenoic Acid + 0.0863 D-Serine + 0.000168 4-Coumarate + 0.000797 Ferulate + 0.00234 C18:0-Ffa + 0.0179 C18:2-Ffa + 0.00195 Chlorophyll + 0.000307 L-3-Amino-Isobutanoate + 0.113 (9Z,12Z,15Z)-Octadecatrienoic Acid + 0.00011 P-Hydroxyphenyl Lignin + 0.00239 Guaiacyl Lignin + 0.000643 Syringyl Lignin + 0.00341 C16:1T-Ffa → 30 ADP + 30 Orthophosphate in the  Leaf. gln1-3 mutant condtion Biomass, no gene assigned.
- 0.00222 160PG + 0.00103 161tPG + 0.000103 180PG + 0.00011 181PG + 0.00149 182PG + 0.0014 183PG + 0.00117 160DGDG + 0.000264 160MGDG + 0.00181 160PC + 0.000385 160PE + 6.77e-05 160SQDG + 0.000227 180DGDG + 4.21e-05 180MGDG + 0.000149 180PC + 4.42e-05 180PE + 2.1e-05 180SQDG + 0.000125 181DGDG + 4.45e-05 181MGDG + 0.000172 181PC + 7.21e-05 181PE + 2.97e-05 181SQDG + 0.000399 182DGDG + 0.000642 182MGDG + 0.00219 182PC + 0.00057 182PE + 3.42e-05 182SQDG + 0.00646 183DGDG + 0.0112 183MGDG + 0.00138 183PC + 0.000273 183PE + 0.000193 183SQDG + 0.0107 L-Valine + 0.00506 L-Tyrosine + 0.00155 L-Tryptophan + 0.0247 L-Threonine + 0.00258 L-Phenylalanine + 0.00116 L-Methionine + 0.00199 L-Lysine + 0.00482 L-Leucine + 0.00339 Ile + 0.00157 His + 0.44 Gly + 0.241 Glt + 0.0688 L-Aspartate + 0.00292 Arg + 0.538 L-Alanine + 30.0008 ATP + 0.024 Alpha-Glucose + 0.001 GTP + 0.000945 CTP + 0.0268 Gln + 0.00077 UTP + 0.159 Sucrose + 0.00229 D-Fructose + 0.00505 B-Alanine + 0.00145 D-Ribose + 0.00342 D-Galactose + 0.00299 dATP + 0.00519 Asn + 0.000348 D-Mannose + 0.00215 D-Xylose + 4.59e-05 Maltose + 0.0113 C16:0-Ffa + 0.000867 L-Arabinose + 0.00264 dGTP + 2.01e-05 D-Galacturonate + 0.00269 4-Amino-Butyrate + 0.107 Glycogens + 0.00264 dCTP + 0.00299 dTTP + 0.000694 Raffinose + 0.000136 L-Rhamnose + 0.00131 (9Z)-Octadecenoic Acid + 0.101 D-Serine + 0.00017 4-Coumarate + 0.00081 Ferulate + 0.00116 C18:0-Ffa + 0.0113 C18:2-Ffa + 0.00211 Chlorophyll + 0.000361 L-3-Amino-Isobutanoate + 0.0327 (9Z,12Z,15Z)-Octadecatrienoic Acid → 30 ADP + 30 Orthophosphate in the  Leaf. gln1-4 mutant condition Biomass, no gene assigned.
- 0.000792 160PG + 0.000523 161tPG + 3.37e-05 180PG + 3.4e-05 181PG + 0.000257 182PG + 0.00047 183PG + 0.000998 160DGDG + 0.000211 160MGDG + 0.000998 160PC + 0.000997 160PE + 0.000406 160SQDG + 0.000158 180DGDG + 4.57e-05 180MGDG + 5.98e-05 180PC + 5.98e-05 180PE + 3.37e-05 180SQDG + 4.6e-05 181DGDG + 3.89e-05 181MGDG + 3.89e-05 181PC + 3.89e-05 181PE + 1.77e-05 181SQDG + 0.000305 182DGDG + 0.000269 182MGDG + 0.000906 182PC + 0.000906 182PE + 6.06e-05 182SQDG + 0.00463 183DGDG + 0.0073 183MGDG + 0.000758 183PC + 0.000758 183PE + 0.000467 183SQDG + 0.00435 L-Valine + 0.00206 L-Tyrosine + 0.00063 L-Tryptophan + 0.01 L-Threonine + 0.00105 L-Phenylalanine + 0.000471 L-Methionine + 0.000809 L-Lysine + 0.00196 L-Leucine + 0.00138 Ile + 0.000639 His + 0.179 Gly + 0.0981 Glt + 0.0279 L-Aspartate + 0.00119 Arg + 0.218 L-Alanine + 30.0004 ATP + 0.0144 Alpha-Glucose + 0.000521 GTP + 0.000491 CTP + 0.0109 Gln + 0.0004 UTP + 0.0924 Sucrose + 0.00133 D-Fructose + 0.00205 B-Alanine + 0.00084 D-Ribose + 0.00199 D-Galactose + 0.00138 dATP + 0.00211 Asn + 0.000202 D-Mannose + 0.00131 D-Xylose + 2.67e-05 Maltose + 0.0132 C16:0-Ffa + 0.000503 L-Arabinose + 0.00122 dGTP + 1.65e-05 D-Galacturonate + 0.00109 4-Amino-Butyrate + 0.199 Glycogens + 0.00122 dCTP + 0.00138 dTTP + 0.000403 Raffinose + 7.91e-05 L-Rhamnose + 0.00209 (9Z)-Octadecenoic Acid + 0.0412 D-Serine + 3.93e-05 4-Coumarate + 0.000187 Ferulate + 0.00112 C18:0-Ffa + 0.00827 C18:2-Ffa + 0.000786 Chlorophyll + 0.000147 L-3-Amino-Isobutanoate + 0.0344 (9Z,12Z,15Z)-Octadecatrienoic Acid + 2.58e-05 P-Hydroxyphenyl Lignin + 0.000561 Guaiacyl Lignin + 0.000151 Syringyl Lignin + 0.00169 C16:1T-Ffa + 0.000118 (9Z)-Hexadecenoic Acid → 30 ADP + 30 Orthophosphate in the  Leaf. Nmin WT Condition Biomass, no gene assigned.
- 0.00281 160PG + 0.00171 161tPG + 0.000144 180PG + 0.000202 181PG + 0.000946 182PG + 0.00207 183PG + 0.002 160DGDG + 0.000476 160MGDG + 0.00205 160PC + 0.00181 160PE + 0.00148 160SQDG + 0.000376 180DGDG + 8.08e-05 180MGDG + 0.000197 180PC + 0.00012 180PE + 0.00012 180SQDG + 0.00025 181DGDG + 0.000138 181MGDG + 0.000531 181PC + 0.000166 181PE + 0.000131 181SQDG + 0.00082 182DGDG + 0.00154 182MGDG + 0.00406 182PC + 0.00303 182PE + 0.000845 182SQDG + 0.0151 183DGDG + 0.0263 183MGDG + 0.000873 183PC + 0.000675 183PE + 0.00169 183SQDG + 0.01 L-Valine + 0.00473 L-Tyrosine + 0.00145 L-Tryptophan + 0.0231 L-Threonine + 0.00241 L-Phenylalanine + 0.00108 L-Methionine + 0.00186 L-Lysine + 0.0045 L-Leucine + 0.00317 Ile + 0.00147 His + 0.411 Gly + 0.226 Glt + 0.0643 L-Aspartate + 0.00273 Arg + 0.503 L-Alanine + 30.0018 ATP + 0.0292 Alpha-Glucose + 0.00214 GTP + 0.00202 CTP + 0.025 Gln + 0.00164 UTP + 0.194 Sucrose + 0.00279 D-Fructose + 0.00472 B-Alanine + 0.00176 D-Ribose + 0.00417 D-Galactose + 0.00453 dATP + 0.00485 Asn + 0.000424 D-Mannose + 0.00253 D-Xylose + 5.59e-05 Maltose + 0.0258 C16:0-Ffa + 0.00107 L-Arabinose + 0.004 dGTP + 2.16e-05 D-Galacturonate + 0.00252 4-Amino-Butyrate + 0.152 Glycogens + 0.00401 dCTP + 0.00453 dTTP + 0.000845 Raffinose + 0.000166 L-Rhamnose + 0.00552 (9Z)-Octadecenoic Acid + 0.0948 D-Serine + 0.00016 4-Coumarate + 0.00076 Ferulate + 0.00223 C18:0-Ffa + 0.0271 C18:2-Ffa + 0.00213 Chlorophyll + 0.000337 L-3-Amino-Isobutanoate + 0.0927 (9Z,12Z,15Z)-Octadecatrienoic Acid + 0.000105 P-Hydroxyphenyl Lignin + 0.00228 Guaiacyl Lignin + 0.000613 Syringyl Lignin + 0.00409 C16:1T-Ffa + 0.000197 (9Z)-Hexadecenoic Acid → 30 ADP + 30 Orthophosphate in the  Leaf. Nplus WT Condition Biomass, no gene assigned.
- 3 C18:2-Ffa + Glycerol → 3 H2O + Glyceroltrilinolate in the  Leaf. Glyceroltrilinolate synthesis (iRS1563), no gene assigned.
- 1.035 Glyceroltrilinolate + 0.157 Glyceroltrilinoleate + 1.466 Glyceroltrioleate + 0.373 Glyceroltripalmitate + 0.034 Glyceroltripalmitoleate + 0.093 Glyceroltristearate → Lipids in the  Leaf. Lipid synthesis (iRS1563), no gene assigned.
- 3 (9Z,12Z,15Z)-Octadecatrienoic Acid + Glycerol → 3 H2O + Glyceroltrilinoleate in the  Leaf. Glyceroltrilinoleate synthesis (iRS1563), no gene assigned.
- 3 (9Z)-Octadecenoic Acid + Glycerol → 3 H2O + Glyceroltrioleate in the  Leaf. Glyceroltrioleate synthesis (iRS1563), no gene assigned.
- 3 C16:0-Ffa + Glycerol → 3 H2O + Glyceroltripalmitate in the  Leaf. Glyceroltripalmitate synthesis (iRS1563), no gene assigned.
- 3 (9Z)-Hexadecenoic Acid + Glycerol → 3 H2O + Glyceroltripalmitoleate in the  Leaf. Glyceroltripalmitoleate synthesis (iRS1563), no gene assigned.
- 3 C18:0-Ffa + Glycerol → 3 H2O + Glyceroltristearate in the  Leaf. Glyceroltristearate synthesis (iRS1563), no gene assigned.
- 3.253 Alpha-Glucose + 0.144 D-Galactose + 0.3 D-Mannose + 1.248 D-Xylose + 0.166 D-Galacturonate + 0.166 D-Glucuronate + 0.548 D-Arabinose → Hemicellulose in the  Leaf. Hemicellulose synthesis (iRS1563), no gene assigned.
- 0.278 Alpha-Glucose + 0.146 Sucrose + 0.111 D-Fructose + 0.067 D-Ribose + 0.055 D-Galactose + 0.055 D-Mannose + 0.086 UDP-D-Galacturonate + 2.33 Hemicellulose → a carbohydrate in the  Leaf. Carbohydrate Synthesis (iRS1563), no gene assigned.
- 1.587 Sinapyl Alcohol + 1.851 Coniferyl Alcohol + 2.221 4-Coumaryl Alcohol → Lignin in the  Leaf. Lignin synthesis (iRS1563), no gene assigned.
- 5.641 Cl- + 20.461 K+ → Materials in the  Leaf. Material synthesis (iRS1563), no gene assigned.
- 0.246 ATP + 0.239 GTP + 0.259 CTP + 0.258 UTP + 0.254 dATP + 0.246 dGTP + 0.268 dCTP + 0.259 dTTP → Nucleic acids (iRS1563) in the  Leaf. Nucleic acid synthesis (iRS1563), no gene assigned.
- 1.724 Cis-Aconitate + 1.562 Cit + 0.746 (S)-Malate + 1.515 Oxalacetic_Acid + 0.676 Glyox + 0.555 Oxalate → Organic acids (iRS1563) in the  Leaf. Organic acid synthesis (iRS1563), no gene assigned.
- 0.249 L-Valine + 0.244 L-Tyrosine + 0.004 L-Tryptophan + 0.175 L-Threonine + 0.612 L-Serine + 0.762 L-Proline + 0.313 L-Phenylalanine + 0.123 L-Methionine + 5.713e-05 L-Lysine + 1.509 L-Leucine + 0.464 Ile + 0.091 His + 0.044 Gly + 1.527 Glt + 0.031 L-Cystine + 0.414 L-Aspartate + 0.096 Arg + 1.153 L-Alanine → Proteins (iRS1563) in the  Leaf. Protein synthesis (iRS1563), no gene assigned.
- Nitrate ⇌ in the  Bundle sheath extracellular. BSC exchange of NITRATE, encoded by LOC778437 or LOC103626520 or LOC778437 or GRMZM2G010280 or LOC778437 or LOC100285665 or LOC778437 or LOC778428 or LOC103626520 or GRMZM2G010280 or LOC103626520 or LOC100285665 or LOC103626520 or LOC778428 or GRMZM2G010280 or LOC100285665 or GRMZM2G010280 or LOC778428 or LOC100285665 or LOC778428.
- 2 Glutathione + A-Lipid-Hydroperoxide → 2 H2O + Glutathione Disulfide + Lipids in the  Bundle sheath plastid. MR00004[p], encoded by LOC100280060 or LOC541968 or LOC100280060 or LOC100273297 or LOC100280060 or GRMZM2G011025 or LOC100280060 or LOC103634626 or LOC541968 or LOC100273297 or LOC541968 or GRMZM2G011025 or LOC541968 or LOC103634626 or LOC100273297 or GRMZM2G011025 or LOC100273297 or LOC103634626 or GRMZM2G011025 or LOC103634626.
- Lipids + C18:1-Fa_CoA → CoA + Oleoyl-Groups in the  Bundle sheath plastid. MR00698[p], no gene assigned.
- Oxygen + Donor-H2 + Oleoyl-Groups → 2 H2O + Acceptor + Linoleoyl-Groups in the  Bundle sheath plastid. MR00697[p], encoded by LOC103640919 or LOC100273207 or LOC103640919 or LOC103631986 or LOC103640919 or LOC100191328 or LOC103640919 or LOC100381639 or LOC103640919 or LOC100282744 or LOC103640919 or GRMZM2G078569 or LOC100273207 or LOC103631986 or LOC100273207 or LOC100191328 or LOC100273207 or LOC100381639 or LOC100273207 or LOC100282744 or LOC100273207 or GRMZM2G078569 or LOC103631986 or LOC100191328 or LOC103631986 or LOC100381639 or LOC103631986 or LOC100282744 or LOC103631986 or GRMZM2G078569 or LOC100191328 or LOC100381639 or LOC100191328 or LOC100282744 or LOC100191328 or GRMZM2G078569 or LOC100381639 or LOC100282744 or LOC100381639 or GRMZM2G078569 or LOC100282744 or GRMZM2G078569.
- Oxygen + Donor-H2 + 15-Cis-Phytoene ⇌ 2 H2O + Acceptor + 9,15,9'-Tricis-Zeta-Carotene in the  Bundle sheath plastid. MR00323[p], no gene assigned.
- Oxygen + Donor-H2 + 7,9,9'-Tricis-Neurosporene ⇌ 2 H2O + Acceptor + 7,9,7',9'-Tetracis-Lycopene in the  Bundle sheath plastid. MR00325[p], no gene assigned.
- Oxygen + Donor-H2 + 15-Cis-Phytoene ⇌ 2 H2O + Acceptor + All-Trans-Phytofluene in the  Bundle sheath plastid. MR00557[p], no gene assigned.
- 2 H2O + Acceptor + All-Trans-Zeta-Carotene → Oxygen + Donor-H2 + All-Trans-Phytofluene in the  Bundle sheath plastid. MR00558[p], no gene assigned.
- Oxygen + Donor-H2 + 9,9'-Dicis-Zeta-Carotene → 2 H2O + Acceptor + 7,9,9'-Tricis-Neurosporene in the  Bundle sheath plastid. MR00324[p], encoded by GRMZM2G454952.
- Oxygen + Donor-H2 + C18:1-Fa_CoA ⇌ 2 H2O + Acceptor + C18:2-Fa_CoA in the  Bundle sheath plastid. MR00676[p], encoded by LOC103640919 or LOC100273207 or LOC103640919 or LOC103631986 or LOC103640919 or LOC100191328 or LOC103640919 or LOC100381639 or LOC103640919 or LOC100282744 or LOC103640919 or GRMZM2G078569 or LOC100273207 or LOC103631986 or LOC100273207 or LOC100191328 or LOC100273207 or LOC100381639 or LOC100273207 or LOC100282744 or LOC100273207 or GRMZM2G078569 or LOC103631986 or LOC100191328 or LOC103631986 or LOC100381639 or LOC103631986 or LOC100282744 or LOC103631986 or GRMZM2G078569 or LOC100191328 or LOC100381639 or LOC100191328 or LOC100282744 or LOC100191328 or GRMZM2G078569 or LOC100381639 or LOC100282744 or LOC100381639 or GRMZM2G078569 or LOC100282744 or GRMZM2G078569.
- H+ + NADH + Acceptor ⇌ NAD + Donor-H2 in the  Bundle sheath plastid. NADH acceptor oxidoreductase, encoded by (GRMZM2G051613 and LOC103634509 and LOC100283003 and LOC100272681 and LOC100191453 and LOC100194239 and LOC100282004 and LOC100281028) or LOC100285005 or GRMZM2G030510 or LOC100280404 or LOC100285721 or LOC100282489 or GRMZM2G172997 or LOC103629626 or LOC100275557 or LOC100282384 or LOC100280596 or LOC100282690 or (LOC100192546 and ndhF and ndhF and nad4L and LOC118475623 and nad7 and nad3 and LOC109942203 and GRMZM2G475482 and LOC100283425) or nad4 or GRMZM5G887911 or nad6 or GRMZM2G442129 or GRMZM2G324083 or GRMZM2G112956.
- Oxygen + Donor-H2 + All-Trans-Neurosporene → 2 H2O + Acceptor + 7',9'-cis-lycopene in the  Bundle sheath plastid. MR00333[p], encoded by GRMZM2G454952.
- Acceptor + (R)-Lactate ⇌ Pyruvate + Donor-H2 in the  Bundle sheath plastid. (R)-2-hydroxy-acid acceptor 2-oxidoreductase, encoded by GRMZM2G032348.
- H+ + Lipoamide + Pyruvate → CO2 + S-Acetyldihydrolipoamide in the  Bundle sheath plastid. MR00216[p], encoded by LOC100272256 or LOC542607 or LOC100272256 or GRMZM2G147834 or LOC100272256 or LOC100283889 or LOC100272256 or LOC100284103 or LOC100272256 or LOC100272834 or LOC100272256 or LOC542483 or LOC100272256 or LOC732791 or LOC100272256 or pdh2 or LOC100272256 or LOC100282233 or LOC542607 or GRMZM2G147834 or LOC542607 or LOC100283889 or LOC542607 or LOC100284103 or LOC542607 or LOC100272834 or LOC542607 or LOC542483 or LOC542607 or LOC732791 or LOC542607 or pdh2 or LOC542607 or LOC100282233 or GRMZM2G147834 or LOC100283889 or GRMZM2G147834 or LOC100284103 or GRMZM2G147834 or LOC100272834 or GRMZM2G147834 or LOC542483 or GRMZM2G147834 or LOC732791 or GRMZM2G147834 or pdh2 or GRMZM2G147834 or LOC100282233 or LOC100283889 or LOC100284103 or LOC100283889 or LOC100272834 or LOC100283889 or LOC542483 or LOC100283889 or LOC732791 or LOC100283889 or pdh2 or LOC100283889 or LOC100282233 or LOC100284103 or LOC100272834 or LOC100284103 or LOC542483 or LOC100284103 or LOC732791 or LOC100284103 or pdh2 or LOC100284103 or LOC100282233 or LOC100272834 or LOC542483 or LOC100272834 or LOC732791 or LOC100272834 or pdh2 or LOC100272834 or LOC100282233 or LOC542483 or LOC732791 or LOC542483 or pdh2 or LOC542483 or LOC100282233 or LOC732791 or pdh2 or LOC732791 or LOC100282233 or pdh2 or LOC100282233.
- S-Acetyldihydrolipoamide + CoA → Dihydrolipoamide + Acetyl-CoA in the  Bundle sheath plastid. MR00137[p], encoded by LOC100274483 or LOC100285796 or LOC100274483 or LOC541781 or LOC100274483 or LOC100279373 or LOC100274483 or LOC100284493 or LOC100274483 or LOC100192900 or LOC100274483 or LOC100272519 or LOC100274483 or LOC103644210 or LOC100285796 or LOC541781 or LOC100285796 or LOC100279373 or LOC100285796 or LOC100284493 or LOC100285796 or LOC100192900 or LOC100285796 or LOC100272519 or LOC100285796 or LOC103644210 or LOC541781 or LOC100279373 or LOC541781 or LOC100284493 or LOC541781 or LOC100192900 or LOC541781 or LOC100272519 or LOC541781 or LOC103644210 or LOC100279373 or LOC100284493 or LOC100279373 or LOC100192900 or LOC100279373 or LOC100272519 or LOC100279373 or LOC103644210 or LOC100284493 or LOC100192900 or LOC100284493 or LOC100272519 or LOC100284493 or LOC103644210 or LOC100192900 or LOC100272519 or LOC100192900 or LOC103644210 or LOC100272519 or LOC103644210.
- NADPH + Malonyl-[Acyl-Carrier Protein] + Acetyl-CoA + NADH → NADP + Acyl-[Acyl-Carrier Protein] + Acp + CO2 + NAD in the  Bundle sheath plastid. MR00234[p], no gene assigned.
- NADP + Acyl-[Acyl-Carrier Protein] ⇌ H+ + NADPH + Trans-D2-Enoyl-Acp in the  Bundle sheath plastid. MR00008[p], encoded by LOC100192829 or LOC100193519 or LOC100192829 or GRMZM2G125052 or LOC100193519 or GRMZM2G125052.
- H+ + Trans-D2-Enoyl-Acp + NADH → NAD + Saturated-Fatty-Acyl-Acps in the  Bundle sheath plastid. MR00145[p], encoded by LOC100192829 or LOC100193519 or LOC100192829 or GRMZM2G125052 or LOC100193519 or GRMZM2G125052.
- NADPH + Trans-D2-Enoyl-Acp → NADP + Saturated-Fatty-Acyl-Acps in the  Bundle sheath plastid. MR00146[p], encoded by LOC100192829 or LOC100193519 or LOC100192829 or GRMZM2G125052 or LOC100193519 or GRMZM2G125052.
- Acyl-[Acyl-Carrier Protein] + Malonyl-[Acyl-Carrier Protein] ⇌ Acp + CO2 + 3-Oxoacyl-[Acyl-Carrier Protein] in the  Bundle sheath plastid. MR00025[p], encoded by LOC100280787 or LOC100279707 or LOC100280787 or LOC103638222 or LOC100280787 or LOC542018 or LOC100280787 or GRMZM2G111677 or LOC100280787 or LOC100286138 or LOC100280787 or LOC100286138 or LOC100280787 or LOC100383498 or LOC100280787 or LOC100285592 or LOC100280787 or AC233893.1_FGP003 or LOC100280787 or LOC103640425 or LOC100280787 or LOC100501899 or LOC100280787 or LOC100191621 or LOC100280787 or LOC100283134 or LOC100280787 or LOC100280304 or LOC100280787 or LOC100279917 or LOC100280787 or LOC100382314 or LOC100280787 or LOC100382638 or LOC100280787 or LOC103630762 or LOC100280787 or LOC100192519 or LOC100280787 or LOC100274137 or LOC100280787 or LOC100285225 or LOC100280787 or LOC100501504 or LOC100280787 or LOC100191738 or LOC100280787 or LOC100272813 or LOC100280787 or LOC100283095 or LOC100280787 or LOC100280714 or LOC100280787 or LOC100193451 or LOC100280787 or LOC100283031 or LOC100280787 or LOC100191595 or LOC100280787 or LOC103633519 or LOC100280787 or LOC100281769 or LOC100280787 or LOC100286157 or LOC100280787 or LOC100284244 or LOC100280787 or LOC100281789 or LOC100279707 or LOC103638222 or LOC100279707 or LOC542018 or LOC100279707 or GRMZM2G111677 or LOC100279707 or LOC100286138 or LOC100279707 or LOC100286138 or LOC100279707 or LOC100383498 or LOC100279707 or LOC100285592 or LOC100279707 or AC233893.1_FGP003 or LOC100279707 or LOC103640425 or LOC100279707 or LOC100501899 or LOC100279707 or LOC100191621 or LOC100279707 or LOC100283134 or LOC100279707 or LOC100280304 or LOC100279707 or LOC100279917 or LOC100279707 or LOC100382314 or LOC100279707 or LOC100382638 or LOC100279707 or LOC103630762 or LOC100279707 or LOC100192519 or LOC100279707 or LOC100274137 or LOC100279707 or LOC100285225 or LOC100279707 or LOC100501504 or LOC100279707 or LOC100191738 or LOC100279707 or LOC100272813 or LOC100279707 or LOC100283095 or LOC100279707 or LOC100280714 or LOC100279707 or LOC100193451 or LOC100279707 or LOC100283031 or LOC100279707 or LOC100191595 or LOC100279707 or LOC103633519 or LOC100279707 or LOC100281769 or LOC100279707 or LOC100286157 or LOC100279707 or LOC100284244 or LOC100279707 or LOC100281789 or LOC103638222 or LOC542018 or LOC103638222 or GRMZM2G111677 or LOC103638222 or LOC100286138 or LOC103638222 or LOC100286138 or LOC103638222 or LOC100383498 or LOC103638222 or LOC100285592 or LOC103638222 or AC233893.1_FGP003 or LOC103638222 or LOC103640425 or LOC103638222 or LOC100501899 or LOC103638222 or LOC100191621 or LOC103638222 or LOC100283134 or LOC103638222 or LOC100280304 or LOC103638222 or LOC100279917 or LOC103638222 or LOC100382314 or LOC103638222 or LOC100382638 or LOC103638222 or LOC103630762 or LOC103638222 or LOC100192519 or LOC103638222 or LOC100274137 or LOC103638222 or LOC100285225 or LOC103638222 or LOC100501504 or LOC103638222 or LOC100191738 or LOC103638222 or LOC100272813 or LOC103638222 or LOC100283095 or LOC103638222 or LOC100280714 or LOC103638222 or LOC100193451 or LOC103638222 or LOC100283031 or LOC103638222 or LOC100191595 or LOC103638222 or LOC103633519 or LOC103638222 or LOC100281769 or LOC103638222 or LOC100286157 or LOC103638222 or LOC100284244 or LOC103638222 or LOC100281789 or LOC542018 or GRMZM2G111677 or LOC542018 or LOC100286138 or LOC542018 or LOC100286138 or LOC542018 or LOC100383498 or LOC542018 or LOC100285592 or LOC542018 or AC233893.1_FGP003 or LOC542018 or LOC103640425 or LOC542018 or LOC100501899 or LOC542018 or LOC100191621 or LOC542018 or LOC100283134 or LOC542018 or LOC100280304 or LOC542018 or LOC100279917 or LOC542018 or LOC100382314 or LOC542018 or LOC100382638 or LOC542018 or LOC103630762 or LOC542018 or LOC100192519 or LOC542018 or LOC100274137 or LOC542018 or LOC100285225 or LOC542018 or LOC100501504 or LOC542018 or LOC100191738 or LOC542018 or LOC100272813 or LOC542018 or LOC100283095 or LOC542018 or LOC100280714 or LOC542018 or LOC100193451 or LOC542018 or LOC100283031 or LOC542018 or LOC100191595 or LOC542018 or LOC103633519 or LOC542018 or LOC100281769 or LOC542018 or LOC100286157 or LOC542018 or LOC100284244 or LOC542018 or LOC100281789 or GRMZM2G111677 or LOC100286138 or GRMZM2G111677 or LOC100286138 or GRMZM2G111677 or LOC100383498 or GRMZM2G111677 or LOC100285592 or GRMZM2G111677 or AC233893.1_FGP003 or GRMZM2G111677 or LOC103640425 or GRMZM2G111677 or LOC100501899 or GRMZM2G111677 or LOC100191621 or GRMZM2G111677 or LOC100283134 or GRMZM2G111677 or LOC100280304 or GRMZM2G111677 or LOC100279917 or GRMZM2G111677 or LOC100382314 or GRMZM2G111677 or LOC100382638 or GRMZM2G111677 or LOC103630762 or GRMZM2G111677 or LOC100192519 or GRMZM2G111677 or LOC100274137 or GRMZM2G111677 or LOC100285225 or GRMZM2G111677 or LOC100501504 or GRMZM2G111677 or LOC100191738 or GRMZM2G111677 or LOC100272813 or GRMZM2G111677 or LOC100283095 or GRMZM2G111677 or LOC100280714 or GRMZM2G111677 or LOC100193451 or GRMZM2G111677 or LOC100283031 or GRMZM2G111677 or LOC100191595 or GRMZM2G111677 or LOC103633519 or GRMZM2G111677 or LOC100281769 or GRMZM2G111677 or LOC100286157 or GRMZM2G111677 or LOC100284244 or GRMZM2G111677 or LOC100281789 or LOC100286138 or LOC100286138 or LOC100286138 or LOC100383498 or LOC100286138 or LOC100285592 or LOC100286138 or AC233893.1_FGP003 or LOC100286138 or LOC103640425 or LOC100286138 or LOC100501899 or LOC100286138 or LOC100191621 or LOC100286138 or LOC100283134 or LOC100286138 or LOC100280304 or LOC100286138 or LOC100279917 or LOC100286138 or LOC100382314 or LOC100286138 or LOC100382638 or LOC100286138 or LOC103630762 or LOC100286138 or LOC100192519 or LOC100286138 or LOC100274137 or LOC100286138 or LOC100285225 or LOC100286138 or LOC100501504 or LOC100286138 or LOC100191738 or LOC100286138 or LOC100272813 or LOC100286138 or LOC100283095 or LOC100286138 or LOC100280714 or LOC100286138 or LOC100193451 or LOC100286138 or LOC100283031 or LOC100286138 or LOC100191595 or LOC100286138 or LOC103633519 or LOC100286138 or LOC100281769 or LOC100286138 or LOC100286157 or LOC100286138 or LOC100284244 or LOC100286138 or LOC100281789 or LOC100286138 or LOC100383498 or LOC100286138 or LOC100285592 or LOC100286138 or AC233893.1_FGP003 or LOC100286138 or LOC103640425 or LOC100286138 or LOC100501899 or LOC100286138 or LOC100191621 or LOC100286138 or LOC100283134 or LOC100286138 or LOC100280304 or LOC100286138 or LOC100279917 or LOC100286138 or LOC100382314 or LOC100286138 or LOC100382638 or LOC100286138 or LOC103630762 or LOC100286138 or LOC100192519 or LOC100286138 or LOC100274137 or LOC100286138 or LOC100285225 or LOC100286138 or LOC100501504 or LOC100286138 or LOC100191738 or LOC100286138 or LOC100272813 or LOC100286138 or LOC100283095 or LOC100286138 or LOC100280714 or LOC100286138 or LOC100193451 or LOC100286138 or LOC100283031 or LOC100286138 or LOC100191595 or LOC100286138 or LOC103633519 or LOC100286138 or LOC100281769 or LOC100286138 or LOC100286157 or LOC100286138 or LOC100284244 or LOC100286138 or LOC100281789 or LOC100383498 or LOC100285592 or LOC100383498 or AC233893.1_FGP003 or LOC100383498 or LOC103640425 or LOC100383498 or LOC100501899 or LOC100383498 or LOC100191621 or LOC100383498 or LOC100283134 or LOC100383498 or LOC100280304 or LOC100383498 or LOC100279917 or LOC100383498 or LOC100382314 or LOC100383498 or LOC100382638 or LOC100383498 or LOC103630762 or LOC100383498 or LOC100192519 or LOC100383498 or LOC100274137 or LOC100383498 or LOC100285225 or LOC100383498 or LOC100501504 or LOC100383498 or LOC100191738 or LOC100383498 or LOC100272813 or LOC100383498 or LOC100283095 or LOC100383498 or LOC100280714 or LOC100383498 or LOC100193451 or LOC100383498 or LOC100283031 or LOC100383498 or LOC100191595 or LOC100383498 or LOC103633519 or LOC100383498 or LOC100281769 or LOC100383498 or LOC100286157 or LOC100383498 or LOC100284244 or LOC100383498 or LOC100281789 or LOC100285592 or AC233893.1_FGP003 or LOC100285592 or LOC103640425 or LOC100285592 or LOC100501899 or LOC100285592 or LOC100191621 or LOC100285592 or LOC100283134 or LOC100285592 or LOC100280304 or LOC100285592 or LOC100279917 or LOC100285592 or LOC100382314 or LOC100285592 or LOC100382638 or LOC100285592 or LOC103630762 or LOC100285592 or LOC100192519 or LOC100285592 or LOC100274137 or LOC100285592 or LOC100285225 or LOC100285592 or LOC100501504 or LOC100285592 or LOC100191738 or LOC100285592 or LOC100272813 or LOC100285592 or LOC100283095 or LOC100285592 or LOC100280714 or LOC100285592 or LOC100193451 or LOC100285592 or LOC100283031 or LOC100285592 or LOC100191595 or LOC100285592 or LOC103633519 or LOC100285592 or LOC100281769 or LOC100285592 or LOC100286157 or LOC100285592 or LOC100284244 or LOC100285592 or LOC100281789 or AC233893.1_FGP003 or LOC103640425 or AC233893.1_FGP003 or LOC100501899 or AC233893.1_FGP003 or LOC100191621 or AC233893.1_FGP003 or LOC100283134 or AC233893.1_FGP003 or LOC100280304 or AC233893.1_FGP003 or LOC100279917 or AC233893.1_FGP003 or LOC100382314 or AC233893.1_FGP003 or LOC100382638 or AC233893.1_FGP003 or LOC103630762 or AC233893.1_FGP003 or LOC100192519 or AC233893.1_FGP003 or LOC100274137 or AC233893.1_FGP003 or LOC100285225 or AC233893.1_FGP003 or LOC100501504 or AC233893.1_FGP003 or LOC100191738 or AC233893.1_FGP003 or LOC100272813 or AC233893.1_FGP003 or LOC100283095 or AC233893.1_FGP003 or LOC100280714 or AC233893.1_FGP003 or LOC100193451 or AC233893.1_FGP003 or LOC100283031 or AC233893.1_FGP003 or LOC100191595 or AC233893.1_FGP003 or LOC103633519 or AC233893.1_FGP003 or LOC100281769 or AC233893.1_FGP003 or LOC100286157 or AC233893.1_FGP003 or LOC100284244 or AC233893.1_FGP003 or LOC100281789 or LOC103640425 or LOC100501899 or LOC103640425 or LOC100191621 or LOC103640425 or LOC100283134 or LOC103640425 or LOC100280304 or LOC103640425 or LOC100279917 or LOC103640425 or LOC100382314 or LOC103640425 or LOC100382638 or LOC103640425 or LOC103630762 or LOC103640425 or LOC100192519 or LOC103640425 or LOC100274137 or LOC103640425 or LOC100285225 or LOC103640425 or LOC100501504 or LOC103640425 or LOC100191738 or LOC103640425 or LOC100272813 or LOC103640425 or LOC100283095 or LOC103640425 or LOC100280714 or LOC103640425 or LOC100193451 or LOC103640425 or LOC100283031 or LOC103640425 or LOC100191595 or LOC103640425 or LOC103633519 or LOC103640425 or LOC100281769 or LOC103640425 or LOC100286157 or LOC103640425 or LOC100284244 or LOC103640425 or LOC100281789 or LOC100501899 or LOC100191621 or LOC100501899 or LOC100283134 or LOC100501899 or LOC100280304 or LOC100501899 or LOC100279917 or LOC100501899 or LOC100382314 or LOC100501899 or LOC100382638 or LOC100501899 or LOC103630762 or LOC100501899 or LOC100192519 or LOC100501899 or LOC100274137 or LOC100501899 or LOC100285225 or LOC100501899 or LOC100501504 or LOC100501899 or LOC100191738 or LOC100501899 or LOC100272813 or LOC100501899 or LOC100283095 or LOC100501899 or LOC100280714 or LOC100501899 or LOC100193451 or LOC100501899 or LOC100283031 or LOC100501899 or LOC100191595 or LOC100501899 or LOC103633519 or LOC100501899 or LOC100281769 or LOC100501899 or LOC100286157 or LOC100501899 or LOC100284244 or LOC100501899 or LOC100281789 or LOC100191621 or LOC100283134 or LOC100191621 or LOC100280304 or LOC100191621 or LOC100279917 or LOC100191621 or LOC100382314 or LOC100191621 or LOC100382638 or LOC100191621 or LOC103630762 or LOC100191621 or LOC100192519 or LOC100191621 or LOC100274137 or LOC100191621 or LOC100285225 or LOC100191621 or LOC100501504 or LOC100191621 or LOC100191738 or LOC100191621 or LOC100272813 or LOC100191621 or LOC100283095 or LOC100191621 or LOC100280714 or LOC100191621 or LOC100193451 or LOC100191621 or LOC100283031 or LOC100191621 or LOC100191595 or LOC100191621 or LOC103633519 or LOC100191621 or LOC100281769 or LOC100191621 or LOC100286157 or LOC100191621 or LOC100284244 or LOC100191621 or LOC100281789 or LOC100283134 or LOC100280304 or LOC100283134 or LOC100279917 or LOC100283134 or LOC100382314 or LOC100283134 or LOC100382638 or LOC100283134 or LOC103630762 or LOC100283134 or LOC100192519 or LOC100283134 or LOC100274137 or LOC100283134 or LOC100285225 or LOC100283134 or LOC100501504 or LOC100283134 or LOC100191738 or LOC100283134 or LOC100272813 or LOC100283134 or LOC100283095 or LOC100283134 or LOC100280714 or LOC100283134 or LOC100193451 or LOC100283134 or LOC100283031 or LOC100283134 or LOC100191595 or LOC100283134 or LOC103633519 or LOC100283134 or LOC100281769 or LOC100283134 or LOC100286157 or LOC100283134 or LOC100284244 or LOC100283134 or LOC100281789 or LOC100280304 or LOC100279917 or LOC100280304 or LOC100382314 or LOC100280304 or LOC100382638 or LOC100280304 or LOC103630762 or LOC100280304 or LOC100192519 or LOC100280304 or LOC100274137 or LOC100280304 or LOC100285225 or LOC100280304 or LOC100501504 or LOC100280304 or LOC100191738 or LOC100280304 or LOC100272813 or LOC100280304 or LOC100283095 or LOC100280304 or LOC100280714 or LOC100280304 or LOC100193451 or LOC100280304 or LOC100283031 or LOC100280304 or LOC100191595 or LOC100280304 or LOC103633519 or LOC100280304 or LOC100281769 or LOC100280304 or LOC100286157 or LOC100280304 or LOC100284244 or LOC100280304 or LOC100281789 or LOC100279917 or LOC100382314 or LOC100279917 or LOC100382638 or LOC100279917 or LOC103630762 or LOC100279917 or LOC100192519 or LOC100279917 or LOC100274137 or LOC100279917 or LOC100285225 or LOC100279917 or LOC100501504 or LOC100279917 or LOC100191738 or LOC100279917 or LOC100272813 or LOC100279917 or LOC100283095 or LOC100279917 or LOC100280714 or LOC100279917 or LOC100193451 or LOC100279917 or LOC100283031 or LOC100279917 or LOC100191595 or LOC100279917 or LOC103633519 or LOC100279917 or LOC100281769 or LOC100279917 or LOC100286157 or LOC100279917 or LOC100284244 or LOC100279917 or LOC100281789 or LOC100382314 or LOC100382638 or LOC100382314 or LOC103630762 or LOC100382314 or LOC100192519 or LOC100382314 or LOC100274137 or LOC100382314 or LOC100285225 or LOC100382314 or LOC100501504 or LOC100382314 or LOC100191738 or LOC100382314 or LOC100272813 or LOC100382314 or LOC100283095 or LOC100382314 or LOC100280714 or LOC100382314 or LOC100193451 or LOC100382314 or LOC100283031 or LOC100382314 or LOC100191595 or LOC100382314 or LOC103633519 or LOC100382314 or LOC100281769 or LOC100382314 or LOC100286157 or LOC100382314 or LOC100284244 or LOC100382314 or LOC100281789 or LOC100382638 or LOC103630762 or LOC100382638 or LOC100192519 or LOC100382638 or LOC100274137 or LOC100382638 or LOC100285225 or LOC100382638 or LOC100501504 or LOC100382638 or LOC100191738 or LOC100382638 or LOC100272813 or LOC100382638 or LOC100283095 or LOC100382638 or LOC100280714 or LOC100382638 or LOC100193451 or LOC100382638 or LOC100283031 or LOC100382638 or LOC100191595 or LOC100382638 or LOC103633519 or LOC100382638 or LOC100281769 or LOC100382638 or LOC100286157 or LOC100382638 or LOC100284244 or LOC100382638 or LOC100281789 or LOC103630762 or LOC100192519 or LOC103630762 or LOC100274137 or LOC103630762 or LOC100285225 or LOC103630762 or LOC100501504 or LOC103630762 or LOC100191738 or LOC103630762 or LOC100272813 or LOC103630762 or LOC100283095 or LOC103630762 or LOC100280714 or LOC103630762 or LOC100193451 or LOC103630762 or LOC100283031 or LOC103630762 or LOC100191595 or LOC103630762 or LOC103633519 or LOC103630762 or LOC100281769 or LOC103630762 or LOC100286157 or LOC103630762 or LOC100284244 or LOC103630762 or LOC100281789 or LOC100192519 or LOC100274137 or LOC100192519 or LOC100285225 or LOC100192519 or LOC100501504 or LOC100192519 or LOC100191738 or LOC100192519 or LOC100272813 or LOC100192519 or LOC100283095 or LOC100192519 or LOC100280714 or LOC100192519 or LOC100193451 or LOC100192519 or LOC100283031 or LOC100192519 or LOC100191595 or LOC100192519 or LOC103633519 or LOC100192519 or LOC100281769 or LOC100192519 or LOC100286157 or LOC100192519 or LOC100284244 or LOC100192519 or LOC100281789 or LOC100274137 or LOC100285225 or LOC100274137 or LOC100501504 or LOC100274137 or LOC100191738 or LOC100274137 or LOC100272813 or LOC100274137 or LOC100283095 or LOC100274137 or LOC100280714 or LOC100274137 or LOC100193451 or LOC100274137 or LOC100283031 or LOC100274137 or LOC100191595 or LOC100274137 or LOC103633519 or LOC100274137 or LOC100281769 or LOC100274137 or LOC100286157 or LOC100274137 or LOC100284244 or LOC100274137 or LOC100281789 or LOC100285225 or LOC100501504 or LOC100285225 or LOC100191738 or LOC100285225 or LOC100272813 or LOC100285225 or LOC100283095 or LOC100285225 or LOC100280714 or LOC100285225 or LOC100193451 or LOC100285225 or LOC100283031 or LOC100285225 or LOC100191595 or LOC100285225 or LOC103633519 or LOC100285225 or LOC100281769 or LOC100285225 or LOC100286157 or LOC100285225 or LOC100284244 or LOC100285225 or LOC100281789 or LOC100501504 or LOC100191738 or LOC100501504 or LOC100272813 or LOC100501504 or LOC100283095 or LOC100501504 or LOC100280714 or LOC100501504 or LOC100193451 or LOC100501504 or LOC100283031 or LOC100501504 or LOC100191595 or LOC100501504 or LOC103633519 or LOC100501504 or LOC100281769 or LOC100501504 or LOC100286157 or LOC100501504 or LOC100284244 or LOC100501504 or LOC100281789 or LOC100191738 or LOC100272813 or LOC100191738 or LOC100283095 or LOC100191738 or LOC100280714 or LOC100191738 or LOC100193451 or LOC100191738 or LOC100283031 or LOC100191738 or LOC100191595 or LOC100191738 or LOC103633519 or LOC100191738 or LOC100281769 or LOC100191738 or LOC100286157 or LOC100191738 or LOC100284244 or LOC100191738 or LOC100281789 or LOC100272813 or LOC100283095 or LOC100272813 or LOC100280714 or LOC100272813 or LOC100193451 or LOC100272813 or LOC100283031 or LOC100272813 or LOC100191595 or LOC100272813 or LOC103633519 or LOC100272813 or LOC100281769 or LOC100272813 or LOC100286157 or LOC100272813 or LOC100284244 or LOC100272813 or LOC100281789 or LOC100283095 or LOC100280714 or LOC100283095 or LOC100193451 or LOC100283095 or LOC100283031 or LOC100283095 or LOC100191595 or LOC100283095 or LOC103633519 or LOC100283095 or LOC100281769 or LOC100283095 or LOC100286157 or LOC100283095 or LOC100284244 or LOC100283095 or LOC100281789 or LOC100280714 or LOC100193451 or LOC100280714 or LOC100283031 or LOC100280714 or LOC100191595 or LOC100280714 or LOC103633519 or LOC100280714 or LOC100281769 or LOC100280714 or LOC100286157 or LOC100280714 or LOC100284244 or LOC100280714 or LOC100281789 or LOC100193451 or LOC100283031 or LOC100193451 or LOC100191595 or LOC100193451 or LOC103633519 or LOC100193451 or LOC100281769 or LOC100193451 or LOC100286157 or LOC100193451 or LOC100284244 or LOC100193451 or LOC100281789 or LOC100283031 or LOC100191595 or LOC100283031 or LOC103633519 or LOC100283031 or LOC100281769 or LOC100283031 or LOC100286157 or LOC100283031 or LOC100284244 or LOC100283031 or LOC100281789 or LOC100191595 or LOC103633519 or LOC100191595 or LOC100281769 or LOC100191595 or LOC100286157 or LOC100191595 or LOC100284244 or LOC100191595 or LOC100281789 or LOC103633519 or LOC100281769 or LOC103633519 or LOC100286157 or LOC103633519 or LOC100284244 or LOC103633519 or LOC100281789 or LOC100281769 or LOC100286157 or LOC100281769 or LOC100284244 or LOC100281769 or LOC100281789 or LOC100286157 or LOC100284244 or LOC100286157 or LOC100281789 or LOC100284244 or LOC100281789.
- H2O + Acp → Apo-Acp + Pantetheine 4'-Phosphate in the  Bundle sheath plastid. MR00078[p], no gene assigned.
- Apo-Acp + CoA → 3-5-ADP + Acp in the  Bundle sheath plastid. MR00175[p], encoded by GRMZM2G418119 or LOC103655790 or GRMZM2G418119 or LOC100192899 or LOC103655790 or LOC100192899.
- H2O + 3-5-ADP ⇌ Orthophosphate + AMP in the  Bundle sheath plastid. Adenosine 3',5'-bisphosphate 3'-phosphohydrolase, encoded by LOC100276170 or LOC542492 or LOC100276170 or LOC100285812 or LOC542492 or LOC100285812.
- Acp + ATP + Fatty Acid ⇌ Acyl-[Acyl-Carrier Protein] + Diphosphate + AMP in the  Bundle sheath plastid. MR00107[p], encoded by LOC100282439 or LOC103644323.